4E07 (sirno/niche_expansion_data): Nitrogen metabolism
Organism: an organism or community that the file does not name
16 reactions and 18 genes.
The model file names no subsystems; reactions are grouped by the subsystem or pathway that their identifiers have in BiGG, VMH, KEGG or MetaCyc, so a group may be only a fragment of its pathway.

reaction | equation | compartment | EC | gene rule | PMID
Agmatine deaminase | Agmatine + H2O → H+ + Ammonium + N-Carbamoylputrescine | cytosol | 3.5.3.12 | SEED_fig_1060_8_peg_4724 | -
N-carbamoylputrescine amidohydrolase | 2 H+ + 2 H2O + N-Carbamoylputrescine → Bicarbonate + Ammonium + Putrescine | cytosol | - | SEED_fig_1060_8_peg_4277 | -
Allantoinase | Allantoin + H2O → Allantoate + H+ | cytosol | 3.5.2.5 | SEED_fig_1060_8_peg_1213 or SEED_fig_1060_8_peg_992 | -
L-glutamate ferredoxin oxidoreductase | 2-Oxoglutarate + L-Glutamine + 2 H+ + 2 Reduced ferredoxin → 2 L-Glutamate + 2 Oxidized ferredoxin | cytosol | 1.4.7.1 | SEED_fig_1060_8_peg_1897 | -
GLYCL 2 | CO2 + 5,10-Methylenetetrahydrofolate + NADH + Ammonium → Glycine + NAD+ + 5,6,7,8-Tetrahydrofolate | cytosol | 2.1.2.10 | SEED_fig_1060_8_peg_2997 or SEED_fig_1060_8_peg_457 or SEED_fig_1060_8_peg_4573 or SEED_fig_1060_8_peg_650 | -
Carboxylic acid dissociation | CO2 + H2O ⇌ Carbonic acid | cytosol | - | SEED_fig_1060_8_peg_3893 | -
Ferredoxin-nitrate reductase | 2 H+ + Nitrate + 2 Reduced ferredoxin → H2O + Nitrite + 2 Oxidized ferredoxin | cytosol | 1.7.7.2 | SEED_fig_1060_8_peg_2405 | -
Nitrite reductase (NADH) | 4 H+ + 3 NADH + Nitrite → H2O + 3 NAD+ + Ammonium hydroxide | cytosol | - | SEED_fig_1060_8_peg_2403 | -
Nitrite reductase (NADPH) | 4 H+ + 3 NADPH + Nitrite → H2O + 3 NADP+ + Ammonium hydroxide | cytosol | 1.7.1.4 | SEED_fig_1060_8_peg_2403 | -
NADH:flavorubredoxin oxidoreductase | H+ + NADH + 2 Nitric oxide → H2O + Nitrous oxide + NAD+ | cytosol | 1.7.1.14 | SEED_fig_1060_8_peg_1231 | -
Nitrate reductase (Ubiquinol-8) | Ubiquinol-8 [cytosol] + Nitrate [periplasm] → Ubiquinone-8 [cytosol] + H2O [periplasm] + Nitrite [periplasm] | several | - | SEED_fig_1060_8_peg_2907 and SEED_fig_1060_8_peg_2908 and SEED_fig_1060_8_peg_2909 | -
Nitrite Reductase (Ubiquinole-8, periplasm) | 3 Ubiquinol-8 [cytosol] + 2 H+ [periplasm] + Nitrite [periplasm] → 3 Ubiquinone-8 [cytosol] + 2 H2O [periplasm] + Ammonium [periplasm] | several | - | SEED_fig_1060_8_peg_1718 | -
Nitrite Reductase (Menaquinole-8, periplasm) | 3 Menaquinol 8 [cytosol] + 2 H+ [periplasm] + Nitrite [periplasm] → 3 Menaquinone 8 [cytosol] + 2 H2O [periplasm] + Ammonium [periplasm] | several | - | SEED_fig_1060_8_peg_1718 | -
Nitrate reductase (Menaquinol-8) (periplasm) | Menaquinol 8 [cytosol] + Nitrate [periplasm] → Menaquinone 8 [cytosol] + H2O [periplasm] + Nitrite [periplasm] | several | 1.7.99.4 | SEED_fig_1060_8_peg_2907 and SEED_fig_1060_8_peg_2908 and SEED_fig_1060_8_peg_2909 | -
Nitrate reductase (Cytochrome c) periplasmic | 4 H+ [cytosol] + Nitrate [cytosol] + 2 Ferrocytochrome C [cytosol] → H2O [cytosol] + Nitrite [cytosol] + 2 H+ [periplasm] + 2 Ferricytochrome c [cytosol] | several | - | - | -
Ureidoglycolate hydrolase | 2 H+ + H2O + (-)-Ureidoglycolate → CO2 + Glyoxylate + 2 Ammonium | cytosol | 3.5.3.19 | SEED_fig_1060_8_peg_993 | -